Peptidoglycan Metabolism in an organism or community that the file does not name
Subsystem of iSG676_cb (TrinhLab/ctherm-gem), a genome-scale metabolic model of an organism or community that the file does not name. It holds 4 reactions and 2 genes.
The model file names no subsystems; reactions are grouped by the subsystem or pathway that their identifiers have in BiGG, VMH, KEGG or MetaCyc, so a group may be only a fragment of its pathway.

reaction | equation | compartment | EC | gene rule | PMID
UDP-N-acetylglucosamine-N-acetylmuramyl-(pentapeptide)pyrophosphoryl-undecaprenol N-acetylglucosamine transferase | Undecaprenyl-diphospho-N-acetylmuramoyl-L-alanyl-gamma-D-glutamyl-L-lysyl-D-alanyl-D-alanine + UDP-N-acetyl-D-glucosamine → H+ + Undecaprenyl-diphospho-N-acetylmuramoyl-(N-acetylglucosamine)-L-alanyl-gamma-D-glutamyl-L-lysyl-D-alanyl-D-alanine + UDP | cytosol | 2.4.1.227 | murG | -
Glutamine synthetase (uaaGgla) | ATP + Ammonia + Undecaprenyl-diphospho-N-acetylmuramoyl-(N-acetylglucosamine)-L-alanyl-gamma-D-glutamyl-L-lysyl-D-alanyl-D-alanine → ADP + H+ + Phosphate + Undecaprenyl-diphospho-N-acetylmuramoyl-(N-acetylglucosamine)-L-alanyl-D-isoglutaminyl-L-lysyl-D-alanyl-D-alanine | cytosol | 6.3.1.2, 6.3.5.- | - | -
UDP-N-acetylmuramoyl-L-alanyl-D-glutamyl-L-lysine synthetase (gamma-glutamate) | ATP + L-Lysine + UDP-N-acetylmuramoyl-L-alanyl-D-glutamate → ADP + H+ + Phosphate + UDP-N-acetylmuramoyl-L-alanyl-gamma-D-glutamyl-L-lysine | cytosol | 6.3.2.7 | - | -
UDP-N-acetylmuramoyl-L-alanyl-D-glutamyl-L-lysyl-D-alanyl-D-alanine synthetase (gamma-glutamate) | D-Alanyl-D-alanine + ATP + UDP-N-acetylmuramoyl-L-alanyl-gamma-D-glutamyl-L-lysine → ADP + H+ + Phosphate + UDP-N-acetylmuramoyl-L-alanyl-gamma-D-glutamyl-L-lysyl-D-alanyl-D-alanine | cytosol | 6.3.2.10 | CLO1313_RS06295 | -

Genes: CLO1313_RS06295, murG